B_producta (DriesClose/Validation-PaRMMoSaHN): chlorogenic acid biosynthesis II
Organism: an organism or community that the file does not name
6 reactions and 3 genes.

1. 4-Coumarate:CoA ligase (AMP-forming) (rxn01182_c0), EC 6.2.1.12
   ATP + CoA + 4-Coumarate → PPi + H+ + AMP + 4-Coumaroyl-CoA  (cytosol)
   Genes: OCPOBL_00465 or OCPOBL_19090 or OCPOBL_28280

2. Caffeate:CoA ligase (AMP-forming) (rxn01427_c0), EC 6.2.1.12
   ATP + CoA + Caffeate → PPi + H+ + AMP + Caffeoyl-CoA  (cytosol)
   Genes: OCPOBL_00465 or OCPOBL_19090 or OCPOBL_28280

3. Ferulate:CoA ligase (AMP-forming) (rxn01571_c0), EC 6.2.1.34
   ATP + CoA + Ferulate → PPi + H+ + AMP + Feruloyl-CoA  (cytosol)
   Genes: OCPOBL_00465 or OCPOBL_19090 or OCPOBL_28280

4. Sinapate:CoA ligase (AMP-forming) (rxn01590_c0), EC 6.2.1.12
   ATP + CoA + Sinapate → PPi + H+ + AMP + Sinapoyl-CoA  (cytosol)
   Genes: OCPOBL_00465 or OCPOBL_19090 or OCPOBL_28280

5. trans-Cinnamate:CoA ligase (AMP-forming) (rxn01613_c0), EC 6.2.1.12
   ATP + CoA + (E)-Cinnamate → PPi + H+ + AMP + Cinnamoyl-CoA  (cytosol)
   Genes: OCPOBL_00465 or OCPOBL_19090 or OCPOBL_28280

6. 4-coumarate:CoA ligase (AMP-forming) (rxn04437_c0), EC 6.2.1.12
   ATP + CoA + 5-Hydroxyferulate → PPi + AMP + 5-Hydroxyferuloyl-CoA  (cytosol)
   Genes: OCPOBL_00465 or OCPOBL_19090 or OCPOBL_28280